Peptide metabolism in Enterococcus faecium S658 3
Subsystem of AGORA2 Enterococcus faecium S658 3, a genome-scale metabolic model of Enterococcus faecium S658 3, version 2.01. It holds 18 reactions and 3 genes.

reaction | equation | compartment | EC | gene rule | PMID
ALAASP1c: Hydrolysis of L-alanyl-L-aspartate | L-alanyl-L-aspartate + H2O ⇌ L-alanine + L-aspartate | cytosol | 3.4.11.23 | SIS_RS12160 or SIS_RS11920 or SIS_RS12905 | -
ALAGLN1c: Hydrolysis of L-alanyl-L-glutamine | L-alanyl-L-glutamine + H2O ⇌ L-alanine + L-glutamine | cytosol | 3.4.11.23 | SIS_RS12160 or SIS_RS11920 or SIS_RS12905 | -
ALAGLU1c: Hydrolysis of L-alanyl-L-glutamate | L-alanyl-L-glutamate + H2O ⇌ L-alanine + L-glutamate | cytosol | 3.4.11.23 | SIS_RS12160 or SIS_RS11920 or SIS_RS12905 | -
ALAGLY1c: Hydrolysis of L-alanylglycine | L-alanylglycine + H2O ⇌ L-alanine + Glycine | cytosol | 3.4.11.23 | SIS_RS12160 or SIS_RS11920 or SIS_RS12905 | -
ALAHIS1c: Hydrolysis of L-alanyl-L-histidine | L-alanyl-L-histidine + H2O ⇌ L-alanine + L-histidine | cytosol | 3.4.11.23 | SIS_RS12160 or SIS_RS11920 or SIS_RS12905 | -
ALALEU1c: Hydrolysis of L-alanyl-L-leucine | L-alanyl-L-leucine + H2O ⇌ L-alanine + L-leucine | cytosol | 3.4.11.23 | SIS_RS12160 or SIS_RS11920 or SIS_RS12905 | -
ALATHR1c: Hydrolysis of L-alanyl-L-threonine | L-alanyl-L-threonine + H2O ⇌ L-alanine + L-threonine | cytosol | 3.4.11.23 | SIS_RS12160 or SIS_RS11920 or SIS_RS12905 | -
METALA1c: Hydrolysis of L-methionyl-L-alanine | H2O + L-methionyl-L-alanine ⇌ L-alanine + L-methionine | cytosol | 3.4.11.23 | SIS_RS12160 or SIS_RS11920 or SIS_RS12905 | -
GLYMET1c: Hydrolysis of Glycyl-L-methionine | Glycyl-L-methionine + H2O ⇌ Glycine + L-methionine | cytosol | 3.4.11.23 | SIS_RS12160 or SIS_RS11920 or SIS_RS12905 | -
GLYASN1c: Hydrolysis of Glycyl-L-asparagine | Glycyl-L-asparagine + H2O ⇌ L-asparagine + Glycine | cytosol | 3.4.11.23 | SIS_RS12160 or SIS_RS11920 or SIS_RS12905 | -
GLYASP1c: Hydrolysis of Glycyl-L-aspartate | Glycyl-L-aspartate + H2O ⇌ L-aspartate + Glycine | cytosol | 3.4.11.23 | SIS_RS12160 or SIS_RS11920 or SIS_RS12905 | -
GLYGLN1c: Hydrolysis of Glycyl-L-glutamine | Glycyl-L-glutamine + H2O ⇌ L-glutamine + Glycine | cytosol | 3.4.11.23 | SIS_RS12160 or SIS_RS11920 or SIS_RS12905 | -
GLYGLU1c: Hydrolysis of Glycyl-L-glutamate | Glycyl-L-glutamate + H2O ⇌ L-glutamate + Glycine | cytosol | 3.4.11.23 | SIS_RS12160 or SIS_RS11920 or SIS_RS12905 | -
GLYLEUHYDROc: Hydrolysis of Glycylleucine | Glycylleucine + H2O ⇌ Glycine + L-leucine | cytosol | 3.4.11.2 | SIS_RS12160 or SIS_RS11920 or SIS_RS12905 | -
GLYPHEHYc: Hydrolysis of Glycylphenylalanine | Glycylphenylalanine + H2O ⇌ Glycine + L-phenylalanine | cytosol | 3.4.11.2 | SIS_RS12160 or SIS_RS11920 or SIS_RS12905 | -
GLYPROPRO1c: Hydrolysis of Prolylglycine | Glycylproline + H2O ⇌ Glycine + L-proline | cytosol | 3.4.13.18 | SIS_RS12160 or SIS_RS11920 or SIS_RS12905 | -
GLYTYR1c: Hydrolysis of Glycyl-L-tyrosine | Glycyl-L-tyrosine + H2O ⇌ Glycine + L-tyrosine | cytosol | 3.4.11.23 | SIS_RS12160 or SIS_RS11920 or SIS_RS12905 | -
AMPTASEGC: Gly-Cys aminopeptidase | Gly-Cys + H2O → L-cysteine + Glycine | cytosol | - | SIS_RS12160 or SIS_RS11920 or SIS_RS12905 | -